One subsystem of Path2Models BMID000000141673, a genome-scale metabolic model of Brucella abortus A13334: 8 reactions and 7 genes.
The model assigns no subsystems; reactions are grouped by the KEGG pathway of their KEGG reaction, so a group may be only a fragment of its pathway. Arrows are two-way because the pipeline did not curate directions.

reaction | equation | compartment | EC | gene rule | PMID
alpha-D-Glucose 6-phosphate ketol-isomerase | beta-D-fructofuranose 6-phosphate(2-) ⇌ alpha-D-glucose 6-phosphate(2-) | intracellular | 5.3.1.9 | BAA13334_I03467 | -
alpha-D-Glucose 1-phosphate 1,6-phosphomutase | alpha-D-glucose 6-phosphate(2-) ⇌ alpha-D-glucose 1-phosphate(2-) | intracellular | 5.4.2.10, 5.4.2.2, 5.4.2.5, 5.4.2.6, 5.4.2.8 | BAA13334_I00383 | -
UTP:alpha-D-glucose-1-phosphate uridylyltransferase | H(+) + diphosphate(3-) + UDP-D-glucose(2-) ⇌ H(+) + UTP (3-) + alpha-D-glucose 1-phosphate(2-) | intracellular | 2.7.7.9 | BAA13334_II00321 | -
UDP-glucose glucophosphohydrolase | H2O + UDP-D-glucose(2-) ⇌ 2 H(+) + UMP(2-) + alpha-D-glucose 1-phosphate(2-) | intracellular | 3.6.1.45, 3.6.1.8, 3.6.1.9 | BAA13334_I02274 | -
ATP:alpha-D-glucose 6-phosphotransferase | H(+) + alpha-D-glucose 6-phosphate(2-) + ADP ⇌ ATP + alpha-D-glucose | intracellular | 2.7.1.1, 2.7.1.2 | BAA13334_II01788 | -
alpha-D-Glucose 6-phosphate phosphohydrolase | H2O + alpha-D-glucose 6-phosphate(2-) ⇌ phosphate + alpha-D-glucose | intracellular | 3.1.3.9 | BAA13334_II01788 | -
UDP-glucose:NAD+ 6-oxidoreductase | H2O + UDP-D-glucose(2-) + 2 NAD(+) ⇌ 3 H(+) + 2 NADH(2-) + UDP-alpha-D-glucuronate(3-) | intracellular | 1.1.1.22 | BAA13334_II01312 | -
ATP:D-fructose 6-phosphotransferase | H(+) + ADP + beta-D-fructofuranose 6-phosphate(2-) ⇌ beta-D-fructofuranose + ATP | intracellular | 2.7.1.1, 2.7.1.4 | BAA13334_I00283 | -

Genes: BAA13334_I03467, BAA13334_I00383, BAA13334_II01788, BAA13334_II00321, BAA13334_II01312, BAA13334_I00283, BAA13334_I02274

Subsystem: Starch and sucrose metabolism